Glucosinolate biosynthesis in Leptospira interrogans serovar Bataviae
Subsystem of 312175.13 (emmamglass/PATHGENN), a genome-scale metabolic model of Leptospira interrogans serovar Bataviae. It holds 6 reactions and 2 genes.
The model file names no subsystems; reactions are grouped by the subsystem or pathway that their identifiers have in BiGG, VMH, KEGG or MetaCyc, so a group may be only a fragment of its pathway.
The model names genes by KEGG entries, such as lkm:EFP84_14155. These are probably homologs, not this organism's own genes.

1. 2-(2'-methylthio)ethylmalate hydroxymutase (rxn13975_c), EC 5.4.4.-
   2-(2'-Methylthio)ethylmalate <-> 3-(2'-Methylthio)ethylmalate  (cytosol)
   Genes: lkm:EFP84_14155 or lil:LA_2095

2. 2-(3'-methylthio)heptylmalate hydroxymutase (rxn14156_c), EC 5.4.4.-
   2-(7'-Methylthio)heptylmalate <-> 3-(7'-Methylthio)heptylmalate  (cytosol)
   Genes: lkm:EFP84_14155 or lil:LA_2095

3. 2-(3'-methylthio)butylmalate hydroxymutase (rxn14059_c), EC 5.4.4.-
   2-(4'-Methylthio)butylmalate <-> 3-(4'-Methylthio)butylmalate  (cytosol)
   Genes: lkm:EFP84_14155 or lil:LA_2095

4. 2-(3'-methylthio)pentylmalate hydroxymutase (rxn14278_c), EC 5.4.4.-
   2-(5'-Methylthio)pentylmalate <-> 3-(5'-Methylthio)pentylmalate  (cytosol)
   Genes: lkm:EFP84_14155 or lil:LA_2095

5. 2-(3'-methylthio)hexylmalate hydroxymutase (rxn13995_c), EC 5.4.4.-
   2-(6'-Methylthio)hexylmalate <-> 3-(6'-Methylthio)hexylmalate  (cytosol)
   Genes: lkm:EFP84_14155 or lil:LA_2095

6. 2-(3'-methylthio)propylmalate hydroxymutase (rxn14248_c), EC 5.4.4.-
   2-(3'-Methylthio)propylmalate <-> 3-(3'-Methylthio)propylmalate  (cytosol)
   Genes: lkm:EFP84_14155 or lil:LA_2095